BPE_RA8 (Devlin-Moyer/macaw): C4 photosynthetic carbon assimilation cycle, NADP-ME type
Organism: an organism or community that the file does not name
3 reactions and 5 genes.

reaction | equation | compartment | EC | gene rule | PMID
MALIC-NADP-RXN: malate dehydrogenase (oxaloacetate-decarboxylating) (NADP+) | (S)-malate + NADP+ → CO2 + NADPH + pyruvate | system | 1.1.1.40 | BP1064 or BP1120 or BP3456 | -
RXN0-5224: carbonate dehydratase;beta-carbonic anhydrase | hydrogencarbonate + H+ ⇌ CO2 + H2O | system | 4.2.1.1 | BP3425 | 2433278
PEPCARBOX-RXN: phosphoenolpyruvate carboxylase | hydrogencarbonate + phosphoenolpyruvate → oxaloacetate + phosphate | system | 4.1.1.31 | BP0215 | -